One subsystem of Genome-scale model of Yarrowia lipolytica (edkerk/YarrowiaLipolytica-GEM), a genome-scale metabolic model of an organism or community that the file does not name: 4 reactions.

1. phosphatidate transport, ER membrane-mitochondrial membrane
   phosphatidate [endoplasmic reticulum membrane] <=> phosphatidate [mitochondrial membrane]

2. phosphatidyl-L-serine transport, ER membrane-mitochondrial membrane
   phosphatidyl-L-serine [endoplasmic reticulum membrane] <=> phosphatidyl-L-serine [mitochondrial membrane]

3. phosphatidylethanolamine transport, mitochondrial membrane-ER membrane
   phosphatidylethanolamine [mitochondrial membrane] <=> phosphatidylethanolamine [endoplasmic reticulum membrane]

4. phosphatidylcholine transport, ER membrane-mitochondrial membrane
   phosphatidylcholine [endoplasmic reticulum membrane] <=> phosphatidylcholine [mitochondrial membrane]

Subsystem: Transport, ER membrane to mitochondrial membrane